A KEGG organism pathway
Organism: Aeromonas sp. CU5 (Prokaryotes > Bacteria > other Gammaproteobacteria > Aeromonas)
Projected from a reference pathway through KEGG orthologs, so not all of it need apply to this organism.

Reaction sequence 1
1) D-Fructose 6-phosphate => D-Glucosamine 6-phosphate. L-Glutamine + D-Fructose 6-phosphate <=> L-Glutamate + D-Glucosamine 6-phosphate (R00768, EC 2.6.1.16). Catalysed by glutamine---fructose-6-phosphate transaminase (isomerizing): glmS (CK911_17130).
2) D-Glucosamine 6-phosphate <=> alpha-D-Glucosamine 1-phosphate. alpha-D-Glucosamine 1-phosphate <=> D-Glucosamine 6-phosphate (R02060, EC 5.4.2.10). Catalysed by phosphoglucosamine mutase: CK911_00245.
3) alpha-D-Glucosamine 1-phosphate => N-Acetyl-alpha-D-glucosamine 1-phosphate. Acetyl-CoA + alpha-D-Glucosamine 1-phosphate <=> CoA + N-Acetyl-alpha-D-glucosamine 1-phosphate (R05332, EC 2.3.1.157). Catalysed by bifunctional UDP-N-acetylglucosamine pyrophosphorylase / glucosamine-1-phosphate N-acetyltransferase: glmU (CK911_17160).
4) N-Acetyl-alpha-D-glucosamine 1-phosphate => UDP-N-acetyl-alpha-D-glucosamine. UTP + N-Acetyl-alpha-D-glucosamine 1-phosphate <=> Diphosphate + UDP-N-acetyl-alpha-D-glucosamine (R00416, EC 2.7.7.23). Catalysed by bifunctional UDP-N-acetylglucosamine pyrophosphorylase / glucosamine-1-phosphate N-acetyltransferase: glmU.
5) UDP-N-acetyl-alpha-D-glucosamine => UDP-N-acetyl-3-(1-carboxyvinyl)-D-glucosamine. Phosphoenolpyruvate + UDP-N-acetyl-alpha-D-glucosamine <=> UDP-N-acetyl-3-(1-carboxyvinyl)-D-glucosamine + Orthophosphate (R00660, EC 2.5.1.7). Catalysed by UDP-N-acetylglucosamine 1-carboxyvinyltransferase: murA (CK911_18790).
6) UDP-N-acetyl-3-(1-carboxyvinyl)-D-glucosamine => UDP-N-acetylmuramate. UDP-N-acetylmuramate + NAD+ <=> UDP-N-acetyl-3-(1-carboxyvinyl)-D-glucosamine + NADH + H+ (R03191, EC 1.3.1.98). Catalysed by UDP-N-acetylmuramate dehydrogenase: CK911_15865. Alternatively: UDP-N-acetylmuramate + NADP+ <=> UDP-N-acetyl-3-(1-carboxyvinyl)-D-glucosamine + NADPH + H+ (R03192, EC 1.3.1.98). Catalysed by UDP-N-acetylmuramate dehydrogenase: CK911_15865.

Reaction sequence 2
1) alpha-D-Glucose => alpha-D-Glucose 6-phosphate. ATP + alpha-D-Glucose <=> ADP + alpha-D-Glucose 6-phosphate (R01786, EC 2.7.1.2). Catalysed by glucokinase: CK911_10815. Alternatively: Polyphosphate + alpha-D-Glucose <=> Polyphosphate + alpha-D-Glucose 6-phosphate (R02189, EC 2.7.1.63). Catalysed by polyphosphate glucokinase: CK911_20735.
2) alpha-D-Glucose 6-phosphate <=> D-Glucose 1-phosphate. D-Glucose 1-phosphate <=> alpha-D-Glucose 6-phosphate (R00959, EC 5.4.2.2). Catalysed by phosphoglucomutase: CK911_09895.
3) D-Glucose 1-phosphate <=> UDP-glucose. UTP + D-Glucose 1-phosphate <=> Diphosphate + UDP-glucose (R00289, EC 2.7.7.9). Catalysed by UTP--glucose-1-phosphate uridylyltransferase: galU (CK911_20590).

Reaction sequence 3
1) alpha-D-Galactose => alpha-D-Galactose 1-phosphate. ATP + alpha-D-Galactose <=> ADP + alpha-D-Galactose 1-phosphate (R01092, EC 2.7.1.6). Catalysed by galactokinase: CK911_17870.
2) alpha-D-Galactose 1-phosphate <=> UDP-alpha-D-galactose. UDP-glucose + alpha-D-Galactose 1-phosphate <=> D-Glucose 1-phosphate + UDP-alpha-D-galactose (R00955, EC 2.7.7.12). Catalysed by UDPglucose--hexose-1-phosphate uridylyltransferase: CK911_17875.

Reaction sequence 4
1) UDP-glucose => UDP-glucuronate. UDP-glucose + H2O + 2 NAD+ <=> UDP-glucuronate + 2 NADH + 2 H+ (R00286, EC 1.1.1.22). Catalysed by UDPglucose 6-dehydrogenase: CK911_00505.
2) UDP-glucuronate <=> UDP-D-galacturonate (R01385, EC 5.1.3.6). Catalysed by UDP-glucuronate 4-epimerase: CK911_00500.

Reaction sequence 5 (genes listed for only part of it)
1) 1,6-Anhydro-N-acetyl-beta-muramate => N-Acetylmuramic acid 6-phosphate. ATP + 1,6-Anhydro-N-acetyl-beta-muramate + H2O <=> ADP + N-Acetylmuramic acid 6-phosphate (R12755, EC 2.7.1.170). Catalysed by anhydro-N-acetylmuramic acid kinase: CK911_11825.
2) N-Acetylmuramic acid 6-phosphate => N-Acetylmuramate. N-Acetylmuramic acid 6-phosphate + H2O <=> N-Acetylmuramate + Orthophosphate (R11785, EC 3.1.3.105). Catalysed by N-acetyl-D-muramate 6-phosphate phosphatase: gph (CK911_07140).
3) N-Acetylmuramate => N-Acetylmuramic acid alpha-1-phosphate. N-Acetylmuramate + ATP <=> N-Acetylmuramic acid alpha-1-phosphate + ADP (R11024, EC 2.7.1.221). Catalysed by N-acetylmuramate 1-kinase: CK911_20860.
4) N-Acetylmuramic acid alpha-1-phosphate => UDP-N-acetylmuramate. Reaction R11025. No gene is listed for this step.

Further reactions
- N-Acetyl-D-glucosamine => N-Acetyl-D-glucosamine 6-phosphate. ATP + N-Acetyl-D-glucosamine <=> ADP + N-Acetyl-D-glucosamine 6-phosphate (R01201, EC 2.7.1.59). Catalysed by N-acetylglucosamine kinase: CK911_11370.
- D-Fructose 6-phosphate <=> D-Mannose 6-phosphate. D-Mannose 6-phosphate <=> D-Fructose 6-phosphate (R00772, EC 5.3.1.8). Catalysed by mannose-6-phosphate isomerase: manA (CK911_03910).
- UDP-glucose <=> UDP-alpha-D-galactose (R00291, EC 5.1.3.2). Catalysed by UDP-glucose 4-epimerase: galE (CK911_13180), galE (CK911_17880).
- D-Glucosamine 6-phosphate => D-Fructose 6-phosphate. D-Glucosamine 6-phosphate + H2O <=> D-Fructose 6-phosphate + Ammonia (R00765, EC 3.5.99.6). Catalysed by glucosamine-6-phosphate deaminase: CK911_09950.
- Chitin => N-Acetyl-D-glucosamine. Chitin + H2O <=> N-Acetyl-D-glucosamine + Chitin (R01206, EC 3.2.1.14). Catalysed by chitinase: CK911_00915, CK911_00930, CK911_17005.
- N-Acetyl-D-glucosamine 6-phosphate => D-Glucosamine 6-phosphate. N-Acetyl-D-glucosamine 6-phosphate + H2O <=> D-Glucosamine 6-phosphate + Acetate (R02059, EC 3.5.1.25). Catalysed by N-acetylglucosamine-6-phosphate deacetylase: CK911_09955.
- N-Acetyl-D-glucosamine => N-Acetyl-D-glucosamine 6-phosphate. Protein N(pi)-phospho-L-histidine + N-Acetyl-D-glucosamine <=> Protein histidine + N-Acetyl-D-glucosamine 6-phosphate (R05199, EC 2.7.1.193). Catalysed by sugar PTS system EIIA component: CK911_11125; N-acetylglucosamine PTS system EIICBA or EIICB component: CK911_00620, CK911_09945.
- N-Acetyl-D-glucosamine => N-Acetyl-alpha-D-glucosamine 1-phosphate. N-Acetyl-D-glucosamine + ATP <=> N-Acetyl-alpha-D-glucosamine 1-phosphate + ADP (R08968, EC 2.7.1.162, 2.7.1.-). Catalysed by N-acetylmuramate 1-kinase: CK911_20860.
- D-Glucosamine => D-Glucosamine 6-phosphate. ATP + D-Glucosamine <=> ADP + D-Glucosamine 6-phosphate (R01961, EC 2.7.1.8). Catalysed by glucosamine kinase: CK911_02090.
- Chitin => Chitobiose. Chitin + H2O <=> Chitobiose + Chitin (R02334, EC 3.2.1.14). Catalysed by chitinase: CK911_00915, CK911_00930, CK911_17005.
- Chitobiose => N-Acetyl-D-glucosamine. Chitobiose + H2O <=> 2 N-Acetyl-D-glucosamine (R00022, EC 3.2.1.52). Catalysed by hexosaminidase: CK911_02085, CK911_09940.
- N-Acetylmuramate => N-Acetylmuramic acid 6-phosphate. N-Acetylmuramate + Protein N(pi)-phospho-L-histidine <=> N-Acetylmuramic acid 6-phosphate + Protein histidine (R08559, EC 2.7.1.192). Catalysed by sugar PTS system EIIA component: CK911_11125.
- alpha-D-Glucose 6-phosphate <=> beta-D-Fructose 6-phosphate (R02740, EC 5.3.1.9). Catalysed by glucose-6-phosphate isomerase: CK911_16695.
- alpha-D-Glucose 6-phosphate <=> D-Fructose 6-phosphate (R13199, EC 5.3.1.9). Catalysed by glucose-6-phosphate isomerase: CK911_16695.
- D-Glucose 1-phosphate <=> ADP-glucose. ATP + D-Glucose 1-phosphate <=> Diphosphate + ADP-glucose (R00948, EC 2.7.7.27). Catalysed by glucose-1-phosphate adenylyltransferase: glgC (CK911_04270), glgC (CK911_05660), glgC (CK911_19375).
- D-Glucose 1-phosphate => dTDP-glucose. dTTP + D-Glucose 1-phosphate <=> Diphosphate + dTDP-glucose (R02328, EC 2.7.7.24). Catalysed by glucose-1-phosphate thymidylyltransferase: CK911_10525.
- D-Fructose => D-Fructose 6-phosphate. ATP + D-Fructose <=> ADP + D-Fructose 6-phosphate (R00760, EC 2.7.1.4). Catalysed by fructokinase: CK911_00025, CK911_10320.
- D-Glucose => alpha-D-Glucose 6-phosphate. Protein N(pi)-phospho-L-histidine + D-Glucose <=> Protein histidine + alpha-D-Glucose 6-phosphate (R02738, EC 2.7.1.199). Catalysed by sugar PTS system EIIA component: CK911_11125; glucose PTS system EIICB or EIICBA component: CK911_01705; maltose/glucose PTS system EIICB component: CK911_02220.

Name of this pathway: Amino sugar and nucleotide sugar metabolism - Aeromonas sp. CU5
KEGG pathway aem00520
Class: Metabolism > Glycan biosynthesis and metabolism

Modules complete in this genome
- UDP-Glc biosynthesis, Glc => UDP-Glc (M00549)
- UDP-Gal biosynthesis, Gal => UDP-Gal (M00554)
- UDP-GlcNAc biosynthesis, prokaryotes, Fru-6P => UDP-GlcNAc (M00909)
- UDP-MurNAc biosynthesis, Fru-6P => UDP-MurNAc (M00995)
- UDP-GlcA/GalA biosynthesis, UDP-Glc => UDP-GlcA => UDP-GalA (M00999)
